Phosphonate and phosphate metabolism in an organism or community that the file does not name
Subsystem of GCF_964251825.1 (pascalaldo/bigg_models_data), a genome-scale metabolic model of an organism or community that the file does not name. It holds 3 reactions and 4 genes.
The model file names no subsystems; reactions are grouped by the subsystem or pathway that their identifiers have in BiGG, VMH, KEGG or MetaCyc, so a group may be only a fragment of its pathway.

reaction | equation | compartment | EC | gene rule | PMID
PHHL2 | Phosphonoacetaldehyde + H2O + H+ + NAD+ => NADH + Phosphonoacetate | cytosol | - | CLOINNGCF_964251825_12320 | -
PHHL | H2O + Phosphonoacetate <=> Acetate + 3 H+ + Phosphate | cytosol | - | - | -
PHNO | H2O + NAD+ + Phosphonate <=> 3 H+ + NADH + Phosphate | cytosol | - | CLOINNGCF_964251825_03165 or CLOINNGCF_964251825_03170 or CLOINNGCF_964251825_03180 | -